One subsystem of ecoli_k12-draft (kshitijtandon/fisabio-gapseq-workshop), a genome-scale metabolic model of an organism or community that the file does not name: 3 reactions and 8 genes.

- H+ + NADH + Maleylacetate -> NAD + 3-Oxoadipate in the cytosol. 3-oxoadipate:NAD+ oxidoreductase (EC 1.3.1.32), encoded by NP_414846.1 or NP_415816.1 or NP_415903.4 or NP_415933.1 or NP_415961.1 or NP_416042.2 or NP_417147.1 or NP_418045.4.
- H+ + NADPH + Maleylacetate -> NADP + 3-Oxoadipate in the cytosol. 3-oxoadipate:NADP+ oxidoreductase (EC 1.3.1.32), encoded by NP_414846.1 or NP_415816.1 or NP_415903.4 or NP_415933.1 or NP_415961.1 or NP_416042.2 or NP_417147.1 or NP_418045.4.
- H+ + NADH + 5-Methylmaleylacetate -> NAD + 2-Methyl-3-oxoadipate in the cytosol. maleylacetate reductase (EC 1.3.1.32), encoded by NP_414846.1 or NP_415816.1 or NP_415903.4 or NP_415933.1 or NP_415961.1 or NP_416042.2 or NP_417147.1 or NP_418045.4.

Genes: NP_414846.1, NP_415816.1, NP_415903.4, NP_415933.1, NP_415961.1, NP_416042.2, NP_417147.1, NP_418045.4

Subsystem: resorcinol degradation